iAF1260 (Alef125/Biology): Histidine metabolism
Organism: an organism or community that the file does not name
10 reactions.
The model file names no subsystems; reactions are grouped by the subsystem or pathway that their identifiers have in BiGG, VMH, KEGG or MetaCyc, so a group may be only a fragment of its pathway.

- ATP C10H12N5O13P3 + Alpha-D-Ribose 5-phosphate <-> AMP C10H12N5O7P + H+ + 5-Phospho-alpha-D-ribose 1-diphosphate in the cytosol. Phosphoribosylpyrophosphate synthetase (EC 2.7.6.1), no gene assigned.
- ATP C10H12N5O13P3 + 5-Phospho-alpha-D-ribose 1-diphosphate -> 1-(5-Phosphoribosyl)-ATP + Diphosphate in the cytosol. ATP phosphoribosyltransferase (EC 2.4.2.17), no gene assigned.
- H2O + 1-(5-Phosphoribosyl)-ATP -> H+ + Diphosphate + 1-(5-Phosphoribosyl)-AMP in the cytosol. Phosphoribosyl-ATP pyrophosphatase (EC 3.6.1.31), no gene assigned.
- 1-(5-Phosphoribosyl)-AMP + H2O -> 1-(5-Phosphoribosyl)-5-[(5-phosphoribosylamino)methylideneamino]imidazole-4-carboxamide in the cytosol. Phosphoribosyl-AMP cyclohydrolase (EC 3.5.4.19), no gene assigned.
- 1-(5-Phosphoribosyl)-5-[(5-phosphoribosylamino)methylideneamino]imidazole-4-carboxamide <-> 5-[(5-phospho-1-deoxyribulos-1-ylamino)methylideneamino]-1-(5-phosphoribosyl)imidazole-4-carboxamide in the cytosol. 1-(5-phosphoribosyl)-5-[(5-phosphoribosylamino)methylideneamino)imidazole-4-carboxamide isomerase (EC 5.3.1.16), no gene assigned.
- 5-[(5-phospho-1-deoxyribulos-1-ylamino)methylideneamino]-1-(5-phosphoribosyl)imidazole-4-carboxamide + gln-L -> D-erythro-1-(Imidazol-4-yl)glycerol 3-phosphate + 5-Amino-1-(5-Phospho-D-ribosyl)imidazole-4-carboxamide + glu-L + H+ in the cytosol. Imidazole-glycerol-3-phosphate synthase (EC 2.4.2.-, 4.1.3.-, 4.3.2.), no gene assigned.
- D-erythro-1-(Imidazol-4-yl)glycerol 3-phosphate -> H2O + 3-(Imidazol-4-yl)-2-oxopropyl phosphate in the cytosol. Imidazoleglycerol-phosphate dehydratase (EC 4.2.1.19), no gene assigned.
- 3-(Imidazol-4-yl)-2-oxopropyl phosphate + glu-L -> 2-Oxoglutarate + L-Histidinol phosphate in the cytosol. Histidinol-phosphate transaminase (EC 2.6.1.9), no gene assigned.
- L-Histidinol phosphate + H2O -> L-Histidinol + Phosphate in the cytosol. Histidinol-phosphatase (EC 3.1.3.15), no gene assigned.
- L-Histidinol + H2O + 2 Nicotinamide adenine dinucleotide -> 3 H+ + his-L + 2 Nicotinamide adenine dinucleotide - reduced in the cytosol. Histidinol dehydrogenase (EC 1.1.1.23), no gene assigned.